One subsystem of Path2Models BMID000000141106, a genome-scale metabolic model of Shewanella woodyi (strain ATCC 51908 / MS32): 26 reactions and 25 genes.
The model assigns no subsystems; reactions are grouped by the KEGG pathway of their KEGG reaction, so a group may be only a fragment of its pathway. Arrows are two-way because the pipeline did not curate directions.

1. 5,10-Methylenetetrahydrofolate:dUMP C-methyltransferase, EC 2.1.1.45
   (6R)-5,10-methylenetetrahydrofolate + dUMP ⇌ dTMP + dihydrofolate(2-)  (intracellular)
   Genes: Swoo_1230 or MetaCyc_GI2C_1248_MONOMER

2. 5,6,7,8-tetrahydrofolate:NAD+ oxidoreductase, EC 1.5.1.3
   H(+) + NADH(2-) + dihydrofolate(2-) ⇌ (6S)-5,6,7,8-tetrahydrofolate + NAD(+)  (intracellular)
   Genes: Swoo_0378 or Swoo_1009

3. dihydrofolate:NAD+ oxidoreductase, EC 1.5.1.3
   H(+) + NADH(2-) + folate ⇌ dihydrofolate(2-) + NAD(+)  (intracellular)
   Genes: Swoo_1009

4. 5,6,7,8-tetrahydrofolate:NADP+ oxidoreductase, EC 1.5.1.3
   H(+) + dihydrofolate(2-) + NADPH ⇌ NADP(+) + (6S)-5,6,7,8-tetrahydrofolate  (intracellular)
   Genes: Swoo_0378 or Swoo_1009 or MetaCyc_GI2C_1026_MONOMER

5. dihydrofolate:NADP+ oxidoreductase, EC 1.5.1.3
   H(+) + NADPH + folate ⇌ dihydrofolate(2-) + NADP(+)  (intracellular)
   Genes: Swoo_1009

6. 5-methyltetrahydrofolate:NADP+ oxidoreductase, EC 1.5.1.20, 1.7.99.5
   H(+) + (6R)-5,10-methylenetetrahydrofolate + NADPH ⇌ 5-methyltetrahydrofolate(2-) + NADP(+)  (intracellular)
   Genes: Swoo_0624

7. 5-Methyltetrahydrofolate:L-homocysteine S-methyltransferase, EC 2.1.1.13, 2.1.1.14
   L-methionine zwitterion + (6S)-5,6,7,8-tetrahydrofolate ⇌ homocysteine zwitterion + 5-methyltetrahydrofolate(2-)  (intracellular)
   Genes: Swoo_4088 or Swoo_4458 or MetaCyc_GI2C_4222_MONOMER

8. 5-methyltetrahydrofolate:NAD+ oxidoreductase, EC 1.5.1.20
   H(+) + NADH(2-) + (6R)-5,10-methylenetetrahydrofolate ⇌ 5-methyltetrahydrofolate(2-) + NAD(+)  (intracellular)
   Genes: Swoo_0624 or MetaCyc_GI2C_641_MONOMER

9. 5-methyltetrahydrofolate:ferredoxin oxidoreductase, EC 1.5.7.1
   2 H(+) + 2 reduced ferredoxin + (6R)-5,10-methylenetetrahydrofolate ⇌ 2 oxidized ferredoxin + 5-methyltetrahydrofolate(2-)  (intracellular)
   Genes: Swoo_0624

10. Trimethylsulfonium:tetrahydrofolate N-methyltransferase, EC 2.1.1.19
   H(+) + 5-methyltetrahydrofolate(2-) + dimethyl sulfide ⇌ trimethylsulfonium + (6S)-5,6,7,8-tetrahydrofolate  (intracellular)

11. 10-Formyltetrahydrofolate:5'-phosphoribosylglycinamide formyltransferase, EC 2.1.2.2
   H(+) + N(2)-formyl-N(1)-(5-phospho-D-ribosyl)glycinamide(2-) + (6S)-5,6,7,8-tetrahydrofolate ⇌ 10-formyltetrahydrofolate(2-) + N(1)-(5-phospho-D-ribosyl)glycinamide(1-)  (intracellular)
   Genes: Swoo_2745 or Swoo_0296 or Swoo_4339 or MetaCyc_GI2C_2836_MONOMER

12. 10-Formyltetrahydrofolate:5'-phosphoribosyl-5-amino-4-imidazolecarboxamide formyltransferase, EC 2.1.2.3
   10-formyltetrahydrofolate(2-) + 5-amino-1-(5-phospho-D-ribosyl)imidazole-4-carboxamide(2-) ⇌ 5-formamido-1-(5-phospho-D-ribosyl)imidazole-4-carboxamide(2-) + (6S)-5,6,7,8-tetrahydrofolate  (intracellular)
   Genes: Swoo_0296 or Swoo_2745 or Swoo_4339 or MetaCyc_GI2C_305_MONOMER

13. 5,10-Methylenetetrahydrofolate:glycine hydroxymethyltransferase, EC 2.1.2.1
   (6R)-5,10-methylenetetrahydrofolate + H2O + glycine ⇌ L-serine + (6S)-5,6,7,8-tetrahydrofolate  (intracellular)
   Genes: Swoo_1380 or Swoo_3969 or MetaCyc_GI2C_1403_MONOMER

14. S-aminomethyldihydrolipoylprotein:(6S)-tetrahydrofolate aminomethyltransferase (ammonia-forming), EC 2.1.2.10
   NH4(+) + dihydrolipoylprotein + (6R)-5,10-methylenetetrahydrofolate ⇌ (6S)-5,6,7,8-tetrahydrofolate + S(8)-aminomethyldihydrolipoylprotein  (intracellular)
   Genes: Swoo_3969 or Swoo_1380

15. 10-Formyltetrahydrofolate amidohydrolase, EC 3.5.1.10
   H2O + 10-formyltetrahydrofolate(2-) ⇌ H(+) + formate + (6S)-5,6,7,8-tetrahydrofolate  (intracellular)
   Genes: Swoo_3286 or MetaCyc_GI2C_3389_MONOMER

16. Formate:tetrahydrofolate ligase (ADP-forming), EC 3.5.4.9, 6.3.4.3
   ATP + formate + (6S)-5,6,7,8-tetrahydrofolate ⇌ 10-formyltetrahydrofolate(2-) + ADP + phosphate  (intracellular)
   Genes: Swoo_4339 or Swoo_0296 or Swoo_2745 or MetaCyc_GI2C_4478_MONOMER

17. 5,10-Methenyltetrahydrofolate 5-hydrolase (decyclizing), EC 3.5.4.9, 6.3.4.3
   H2O + (6R)-5,10-methenyltetrahydrofolate ⇌ H(+) + 10-formyltetrahydrofolate(2-)  (intracellular)
   Genes: Swoo_3115 or MetaCyc_GI2C_3217_MONOMER

18. 10-Formyltetrahydrofolate:L-methionyl-tRNA N-formyltransferase, EC 2.1.2.9
   (6S)-5,6,7,8-tetrahydrofolate + N-formylmethionyl-tRNA(fMet) ⇌ 10-formyltetrahydrofolate(2-) + Met-tRNA(Met)  (intracellular)
   Genes: Swoo_0037

19. R04326, EC 2.1.2.2
   H2O + N(1)-(5-phospho-D-ribosyl)glycinamide(1-) + (6R)-5,10-methenyltetrahydrofolate ⇌ 2 H(+) + N(2)-formyl-N(1)-(5-phospho-D-ribosyl)glycinamide(2-) + (6S)-5,6,7,8-tetrahydrofolate  (intracellular)
   Genes: Swoo_2745

20. 5,6,7,8-tetrahydrofolate:NAD+ oxidoreductase, EC 1.5.1.3
   2 H(+) + 2 NADH(2-) + folate ⇌ (6S)-5,6,7,8-tetrahydrofolate + 2 NAD(+)  (intracellular)
   Genes: Swoo_1009

21. 5,10-methylenetetrahydrofolate:NAD+ oxidoreductase, EC 1.5.1.15, 1.5.1.5
   (6R)-5,10-methylenetetrahydrofolate + NAD(+) ⇌ NADH(2-) + (6R)-5,10-methenyltetrahydrofolate  (intracellular)
   Genes: Swoo_3115 or MetaCyc_GI2C_3217_MONOMER

22. 5,10-methylenetetrahydrofolate:NADP+ oxidoreductase, EC 1.5.1.5
   (6R)-5,10-methylenetetrahydrofolate + NADP(+) ⇌ (6R)-5,10-methenyltetrahydrofolate + NADPH  (intracellular)
   Genes: Swoo_3115 or MetaCyc_GI2C_3217_MONOMER

23. 5-Formyltetrahydrofolate cyclo-ligase (ADP-forming), EC 6.3.3.2
   H(+) + ATP + 5-Formyltetrahydrofolate ⇌ H(+) + (6R)-5,10-methenyltetrahydrofolate + ADP + phosphate  (intracellular)
   Genes: Swoo_3984

24. S-Aminomethyldihydrolipoylprotein:(6S)-tetrahydrofolate aminomethyltransferase (ammonia-forming), EC 2.1.2.10
   H2O + (6R)-5,10-methenyltetrahydrofolate ⇌ H(+) + 5-Formyltetrahydrofolate  (intracellular)
   Genes: Swoo_3969

25. 5,6,7,8-tetrahydrofolate:NADP+ oxidoreductase, EC 1.5.1.3
   2 H(+) + 2 NADPH + folate ⇌ 2 NADP(+) + (6S)-5,6,7,8-tetrahydrofolate  (intracellular)
   Genes: Swoo_1009

26. 5,10-Methylenetetrahydrofolate:D-alanine 2-hydroxymethyltransferase, EC 2.1.2.7
   D-alanine zwitterion + (6R)-5,10-methylenetetrahydrofolate + H2O ⇌ 2-methylserine zwitterion + (6S)-5,6,7,8-tetrahydrofolate  (intracellular)
   Genes: Swoo_1380 or Swoo_3969

Subsystem: One carbon pool by folate